Arginine and proline metabolism in Blautia nov ERR2221410
Subsystem of AGORA2 Blautia nov ERR2221410, a genome-scale metabolic model of Blautia nov ERR2221410, version 2.01. It holds 18 reactions and 30 genes.

1. 5-deoxyadenosine nuclosidase (5DOAN)
   5-Deoxyadenosine + H2O → 5-deoxyribose + Adenine  (cytosol)

2. acetylornithine transaminase (ACOTA), EC 2.6.1.11
   N(2)-acetyl-L-ornithine + 2-Oxoglutarate ⇌ 2-acetamido-5-oxopentanoate + L-glutamate  (cytosol)
   Genes: ERR2221410.contigs.RAST.CDS.1119 or ERR2221410.contigs.RAST.CDS.120
   MetaNetX MNXR30610

3. glutamate 5-kinase (GLU5K), EC 2.7.2.11
   ATP + L-glutamate → ADP + L-Glutamate 5-phosphate  (cytosol)
   Genes: ERR2221410.contigs.RAST.CDS.2729
   MetaNetX MNXR32778

4. Glutamate-5-semialdehyde dehydrogenase, reversible (G5SDr), EC 1.2.1.41
   L-Glutamate 5-phosphate + H+ + NADPH ⇌ L-Glutamate 5-semialdehyde + NADP+ + phosphate  (cytosol)
   Genes: ERR2221410.contigs.RAST.CDS.2726
   MetaNetX MNXR2454

5. ornithine transacetylase (ORNTAC), EC 2.3.1.35
   N(2)-acetyl-L-ornithine + L-glutamate ⇌ N-acetyl-L-glutamate(2-) + Ornithine  (cytosol)
   Genes: ERR2221410.contigs.RAST.CDS.1121
   MetaNetX MNXR32051

6. acetylglutamate kinase (ACGK), EC 2.7.2.8
   N-acetyl-L-glutamate(2-) + ATP → N-acetyl-L-gamma-glutamyl phosphate(3-) + ADP  (cytosol)
   Genes: ERR2221410.contigs.RAST.CDS.1120
   MetaNetX MNXR382

7. allophanate hydrolase (ALPHNH), EC 3.5.1.54
   Allophanate + H2O + 3 H+ → 2 CO2 + 2 Ammonium  (cytosol)
   Genes: ERR2221410.contigs.RAST.CDS.2049 and ERR2221410.contigs.RAST.CDS.2050
   MetaNetX MNXR81667

8. arginine decarboxylase (ARGDC), EC 4.1.1.19
   L-arginine + H+ → agmatinium(2+) + CO2  (cytosol)
   Genes: ERR2221410.contigs.RAST.CDS.912 or ERR2221410.contigs.RAST.CDS.1340
   MetaNetX MNXR778

9. agmatinase (AGMT), EC 3.5.3.11
   agmatinium(2+) + H2O → Putrescine + Urea  (cytosol)
   Genes: ERR2221410.contigs.RAST.CDS.1338
   MetaNetX MNXR558

10. urease (UREA), EC 3.5.1.5
   H2O + 2 H+ + Urea → CO2 + 2 Ammonium  (cytosol)
   Genes: (ERR2221410.contigs.RAST.CDS.3247 and ERR2221410.contigs.RAST.CDS.3248 and ERR2221410.contigs.RAST.CDS.3246) or (ERR2221410.contigs.RAST.CDS.3252 and ERR2221410.contigs.RAST.CDS.3251 and ERR2221410.contigs.RAST.CDS.3253 and ERR2221410.contigs.RAST.CDS.3250)
   MetaNetX MNXR84402

11. Carbamate kinase (CBMKr), EC 2.7.2.2
   ATP + CO2 + Ammonium ⇌ ADP + Carbamoyl phosphate + 2 H+  (cytosol)
   Genes: ERR2221410.contigs.RAST.CDS.1069 or ERR2221410.contigs.RAST.CDS.1569
   MetaNetX MNXR81878

12. L-Erythro-4-Hydroxyglutamate:2-Oxoglutarate Aminotransferase (EHGLAT), EC 2.6.1.1
   2-Oxoglutarate + erythro-4-hydroxy-L-glutamate(1-) → 4-hydroxy-2-oxoglutarate(2-) + L-glutamate  (cytosol)
   Genes: ERR2221410.contigs.RAST.CDS.2533 or ERR2221410.contigs.RAST.CDS.1397 or ERR2221410.contigs.RAST.CDS.3314
   MetaNetX MNXR33771

13. 2-dehydro-3-deoxy-phosphogluconate aldolase (DDPGA), EC 4.1.2.14
   4-hydroxy-2-oxoglutarate(2-) ⇌ glyoxylate + Pyruvate  (cytosol)
   Genes: ERR2221410.contigs.RAST.CDS.3074 and ERR2221410.contigs.RAST.CDS.3074
   MetaNetX MNXR1487

14. methylthioadenosine nucleosidase (MTAN), EC 3.2.2.16
   5-Methylthioadenosine + H2O → 5-Methylthio-D-ribose + Adenine  (cytosol)
   Genes: (ERR2221410.contigs.RAST.CDS.3128 or ERR2221410.contigs.RAST.CDS.3290 or ERR2221410.contigs.RAST.CDS.1989) and (ERR2221410.contigs.RAST.CDS.1989 or ERR2221410.contigs.RAST.CDS.3128 or ERR2221410.contigs.RAST.CDS.3290)
   MetaNetX MNXR3638

15. 5-methylthioribose kinase (MTRK), EC 2.7.1.100
   5-Methylthio-D-ribose + ATP → 5-Methylthio-5-deoxy-D-ribose 1-phosphate + ADP + H+  (cytosol)
   Genes: ERR2221410.contigs.RAST.CDS.3097
   MetaNetX MNXR3651

16. 5-Methylthioribose-1-Phosphate Isomerase (MTRI), EC 5.3.1.23
   5-Methylthio-5-deoxy-D-ribose 1-phosphate ⇌ 5-Methylthio-5-deoxy-D-ribulose 1-phosphate  (cytosol)
   Genes: ERR2221410.contigs.RAST.CDS.3096
   Rhea 19992; KEGG R04420; MetaNetX MNXR101759

17. L-ProlineNADP+ 5-oxidoreductase (P5CRyr), EC 1.5.1.2
   NADP+ + L-proline ⇌ 1-Pyrroline-5-carboxylate + 2 H+ + NADPH  (cytosol)
   Genes: ERR2221410.contigs.RAST.CDS.2821
   MetaNetX MNXR7299

18. L-ProlineNAD+ 5-Oxidoreductase (PRO1x), EC 1.5.1.2, 1.5.99.8
   NAD+ + L-proline → 1-Pyrroline-5-carboxylate + 2 H+ + NADH  (cytosol)
   Genes: ERR2221410.contigs.RAST.CDS.2821
   Rhea 14108; KEGG R01248; MetaNetX MNXR102303